Cardiolipin Biosynthesis CL(16:1(11Z)/16:1(11Z)/16:1(9Z)/16:1(9Z)) (SMP0011787, PW012645)

Organism: Saccharomyces cerevisiae
Category: Metabolite Pathway / Metabolic

Reactions
1. Hydrogen Ion + Glycerone phosphate + NADPH => NADP + Glycerol 3-phosphate
2. (2E)-Hexadecenoyl-CoA + Glycerol 3-phosphate => Coenzyme A + 1-palmitoylglycerol 3-phosphate; catalysed by Glycerol-3-phosphate O-acyltransferase (GPT2, SCT1)
3. Palmityl-CoA + 1-palmitoylglycerol 3-phosphate => Coenzyme A + PA(16:1(11Z)/16:1(11Z)); catalysed by oleoyl-CoA: lysophosphatidate acyltransferase (LOA1, ALE1, TGL4, SLC1, TGL5)
4. Transport: PA(16:1(11Z)/16:1(11Z)) [Mitochondrial Outer Membrane] => PA(16:1(11Z)/16:1(11Z)) [Inner Membrane]; transporter: Ups1/Mdm35p heterodimer (UPS1, MDM35)
5. Transport: PA(16:1(11Z)/16:1(11Z)) [Endoplasmic Reticulum] => PA(16:1(11Z)/16:1(11Z)) [Mitochondrial Outer Membrane]; transporter: ERMES COMPLEX (MMM1, MDM12, MDM10, MDM34)
6. Cytidine triphosphate + Hydrogen Ion + PA(16:1(11Z)/16:1(11Z)) => CDP-DG(16:1(11Z)/16:1(11Z)) + Pyrophosphate; catalysed by Phosphatidate cytidylyltransferase (CDS1, TAM41); EC 2.7.7.41
7. CDP-DG(16:1(11Z)/16:1(11Z)) + Glycerol 3-phosphate => Cytidine monophosphate + Hydrogen Ion + PGP(16:1(11Z)/16:1(11Z)); catalysed by CDP-diacylglycerol--glycerol-3-phosphate 3-phosphatidyltransferase (PGS1); EC 2.7.8.5
8. Water + PGP(16:1(11Z)/16:1(11Z)) => PG(16:1(11Z)/16:1(11Z)) + Phosphate; catalysed by Phosphatidylglycerophosphatase GEP4, mitochondrial (GEP4); EC 3.1.3.27
9. PG(16:1(11Z)/16:1(11Z)) + CDP-DG(16:1(9Z)/16:1(9Z)) => Cytidine monophosphate + CL(16:1(11Z)/16:1(11Z)/16:1(9Z)/16:1(9Z)) + Hydrogen Ion; catalysed by Cardiolipin synthase (CMP-forming) (CRD1); EC 2.7.8.41
10. CL(16:1(11Z)/16:1(11Z)/16:1(9Z)/16:1(9Z)) => CL(16:1(11Z)/16:1(11Z)/16:1(9Z)/16:1(9Z)) (the change is not specified)
11. CL(16:1(11Z)/16:1(11Z)/16:1(9Z)/16:1(9Z)) => 1-MLCL(0:0/16:0/16:0/16:0); catalysed by lipase Cldp1 (CENPK1137D_3078)
12. 1-MLCL(0:0/16:0/16:0/16:0) => 2-MLCL(16:0/16:0/16:0/0:0)
13. 2-MLCL(16:0/16:0/16:0/0:0) => 2-MLCL(16:0/16:0/16:0/0:0) (the change is not specified)
14. 2-MLCL(16:0/16:0/16:0/0:0) => CL(16:1(11Z)/16:1(11Z)/16:1(9Z)/16:1(9Z)); catalysed by transacylase Taz1p (CENPK1137D_1833)

Proteins
Glycerol-3-phosphate O-acyltransferase 2 (GPT2, P36148); Glycerol-3-phosphate O-acyltransferase 1 (SCT1, P32784); acyl-CoA:lyso-phospholipid acyltransferase (ALE1, Q08548); Probable 1-acyl-sn-glycerol-3-phosphate acyltransferase (SLC1, P33333); Lipase 4 (TGL4, P36165); Lysophosphatidic acid:oleoyl-CoA acyltransferase 1 (LOA1, Q06508); Lipase 5 (TGL5, Q12043); CDP-diacylglycerol--glycerol-3-phosphate 3-phosphatidyltransferase (PGS1, P25578); Phosphatidate cytidylyltransferase, mitochondrial (TAM41, P53230); Phosphatidylglycerophosphatase GEP4, mitochondrial (GEP4, P38812); Protein UPS1, mitochondrial (UPS1, Q05776); Mitochondrial distribution and morphology protein 34 (MDM34, P53083); Phosphatidate cytidylyltransferase (CDS1, P38221); Mitochondrial distribution and morphology protein 35 (MDM35, O60200); Maintenance of mitochondrial morphology protein 1 (MMM1, P41800); Mitochondrial distribution and morphology protein 10 (MDM10, P18409); Mitochondrial distribution and morphology protein 12 (MDM12, Q92328); Cardiolipin synthase (CMP-forming) (CRD1, Q07560); lipase Cldp1 (CENPK1137D_3078, N1P9W4); transacylase Taz1p (CENPK1137D_1833, N1NWI7)

Metabolites
(2E)-Hexadecenoyl-CoA; 1-MLCL(0:0/16:0/16:0/16:0); 1-palmitoylglycerol 3-phosphate; 2-MLCL(16:0/16:0/16:0/0:0); CDP-DG(16:1(11Z)/16:1(11Z)); CDP-DG(16:1(9Z)/16:1(9Z)); CL(16:1(11Z)/16:1(11Z)/16:1(9Z)/16:1(9Z)); Coenzyme A; Cytidine monophosphate; Cytidine triphosphate; Glycerol 3-phosphate; Glycerone phosphate; Hydrogen Ion; NADP; NADPH; PA(16:1(11Z)/16:1(11Z)); PG(16:1(11Z)/16:1(11Z)); PGP(16:1(11Z)/16:1(11Z)); Palmityl-CoA; Phosphate; Pyrophosphate; Water

Summary
The biosynthesis of cardiolipin (CL) begins in the endoplasmic reticulum. Glycerone phosphate interacts with an NADPH resulting in the release of NADP and glycerol 3-phosphate. Glycerol 3-phosphate reacts with glycerol-3-phosphate O-acyltransferase resulting in the release of 1-acyl-sn-glycerol 3-phosphate (lysophosphatidic acid or LysoPA). The resulting compound reacts with an acyl-CoA via lysophosphatidate acyltransferase, resulting in the release of a phosphatidic acid (PA or 1,2-diacyl-sn-glycerol 3-phosphate). Phosphatidic acid is transported to the mitochondrial outer membrane. Once in, it gets transported into the mitochondrial inner membrane. The phosphatidic acid reacts with cytidine triphosphate through a phosphatidate cytidyltransferase resulting in the release of a CDP-diacylglycerol (CDP-DG). The resulting compound reacts with a glycerol 3-phosphate through a CDP-diacylglycerol-glycerol-3-phosphate 3-phosphatidyltransferase resulting in the release of cytidine monophosphate and phosphatidylglycerophosphate (PGP). PGP reacts with phosphatidylglycerophosphatase GEP4 resulting in the release of phosphatidylglycerol (PG). PG reacts with a CDP-DG through a cardiolipin synthase resulting in the release of CL and cytidine monophosphate. Cardiolipin remodelling begins with the removal of an acyl chain to form 1-monolysocardiolipin (1-MLCL) via the lipase Cld1p. This is followed by the enzyme Taz1p transferring an acyl chain from a phospholipid (e.g. phosphatidylcholine) to reform cardiolipin.

References
PMID 24184646, PMID 8196651, PMID 7961476, PMID 15210723, PMID 7476212, PMID 8789261, PMID 9169874, PMID 11544256, PMID 8196765, PMID 24374639, PMID 7608137, PMID 1332308, PMID 8972579